2016_01_11_model (marichards/methanococcus), a genome-scale metabolic model of an organism or community that the file does not name: subsystems with one or two reactions

Protocatechuate branch of beta-ketoadipate pathway
- H+ + 4-Carboxymuconolactone → 3-oxoadipate-enol-lactone + CO2 in the cytosol. 4-Carboxymuconolactone carboxy-lyase (EC 4.1.1.44), encoded by mmp0807 or mmp0486.

Glyoxylate Bypass
- H+ + Oxaloacetate + NADH → L-Malate + NAD in the cytosol. (S)-malate:NAD+ oxidoreductase (EC 1.1.1.37), encoded by mmp0645.

Lysine Degradation
- L-Lysine ⇌ L-beta-Lysine in the cytosol. L-Lysine 2,3-aminomutase (EC 5.4.3.2), encoded by mmp0861.

Serine Biosynthesis
- NAD + 3-Phosphoglycerate ⇌ H+ + NADH + 3-Phosphonooxypyruvate in the cytosol. 3-Phospho-D-glycerate:NAD+ 2-oxidoreductase (EC 1.1.1.95), encoded by mmp1588 or mmp0870.

Polyamine Metabolism
- H+ + S-Adenosyl-L-methionine → CO2 + S-Adenosylmethioninamine in the cytosol. S-Adenosyl-L-methionine carboxy-lyase (EC 4.1.1.50), encoded by mmp1583.
- Putrescine + S-Adenosylmethioninamine → H+ + 5-Methylthioadenosine + Spermidine in the cytosol. S-Adenosylmethioninamine:putrescine 3-aminopropyltransferase (EC 2.5.1.16), encoded by mmp1584.

Selenocysteine Metabolism
- H2O + ATP + Selenide ⇌ 2 H+ + Phosphate + AMP + Selenophosphate in the cytosol. ATP:selenide, water phosphotransferase (EC 2.7.9.3), encoded by mmp0904.

Creatine and Creatinine Degradation
- H+ + H2O + Cytosine → NH3 + Uracil in the cytosol. Cytosine aminohydrolase (EC 3.5.4.1), encoded by mmp0869.

Ribosome LSU (Bacteria)
- → Protein biosynthesis in the cytosol. Protein biosynthesis, encoded by mmp1060 and mmp0326 and mmp0946 and mmp0575 and mmp0397 and mmp1592 and mmp1255 and mmp1011 and mmp1026 and mmp1474 and mmp0697 and mmp1510 and mmp0263 and mmp1614 and mmp0584 and mmp1496 and mmp0414 and mmp1616.

Threonine and Homoserine Biosynthesis
- H2O + O-Phospho-L-homoserine → H+ + L-Threonine + Phosphate in the cytosol. O-Phospho-L-homoserine phospho-lyase (adding water) (EC 4.2.3.1, 4.2.99.2), encoded by mmp0135.
- H2O + 4-(Phosphonooxy)-threonine → H+ + Phosphate + 4-Hydroxy-L-threonine in the cytosol. O-Phospho-4-hydroxy-L-threonine phospho-lyase (adding water) (EC 4.2.3.1), encoded by mmp0135.

Acetoin, Butanediol Metabolism
- H+ + ALCTT → CO2 + ACTN in the cytosol. 2-Acetolactate carboxy-lyase (EC 4.1.1.5), encoded by mmp0613.

Formaldehyde Assimilation: Ribulose Monophosphate Pathway
- D-fructose-6-phosphate + L-Glutamine ⇌ L-Glutamate + D-Glucosamine phosphate in the cytosol. L-Glutamine:D-fructose-6-phosphate aminotransferase (hexose (EC 2.6.1.16), encoded by mmp1680.

DNA-Replication
- → DNA replication in the cytosol. DNA replication, encoded by (mmp0402 or mmp1397) and mmp1516 and mmp0594 and mmp0956 and mmp1286 and mmp0970.

Alanine Biosynthesis
- L-Alanine ⇌ D-Alanine in the cytosol. L-Alanine racemase (EC 5.1.1.1), encoded by mmp1512.

Folate Biosynthesis; Pentose Phosphate Pathway
- Sedoheptulose7-phosphate + Glyceraldehyde3-phosphate ⇌ D-fructose-6-phosphate + D-Erythrose4-phosphate in the cytosol. Sedoheptulose-7-phosphate:D-glyceraldehyde-3-phosphate (EC 2.2.1.2), encoded by mmp1308.

N-Linked Glycosylation in Bacteria
- UDP-N-acetylglucosamine ⇌ UDP-N-acetyl-D-galactosamine in the cytosol. UDP-N-acetyl-D-glucosamine 4-epimerase (EC 5.1.3.7), encoded by mmp1090.
- UDP-glucose ⇌ UDP-galactose in the cytosol. UDPglucose 4-epimerase (EC 5.1.3.2), encoded by mmp1090.

Valine, Leucine, and Isoleucine Biosynthesis
- ALCTT ⇌ 2-Oxo-3-hydroxyisovalerate in the cytosol. 2-Acetolactate methylmutase (EC 5.4.99.3, 1.1.1.86), encoded by mmp0654.

Phenylalanine and Tyrosine Branches from Chorismate
- Oxaloacetate + Pretyrosine ⇌ L-Aspartate + Prephenate in the cytosol. L-Aspartate:2-oxoglutarate aminotransferase (EC 2.6.1.57, 2.6.1.78), encoded by mmp1072 or mmp1527.
- H+ + Prephenate → CO2 + H2O + Phenylpyruvate in the cytosol. Prephenate hydro-lyase (decarboxylating) (EC 4.2.1.51, 4.2.1.91), encoded by mmp1528.

Pyridoxin(Vitamin B6) Biosynthesis
- L-Glutamine + Glyceraldehyde3-phosphate + D-Ribulose5-phosphate → 2 H+ + 3 H2O + Phosphate + L-Glutamate + Pyridoxal phosphate in the cytosol. rxn05144, encoded by mmp0103 or mmp1656.

Branched Chain Amino Acid Degradation Regulons
- H+ + CoA + ATP + Acetoacetate → PPi + AMP + Acetoacetyl-CoA in the cytosol. Acetoacetate:CoA ligase (AMP-forming) (EC 6.2.1.16), encoded by mmp0566.
- 2 Acetyl-CoA → CoA + Acetoacetyl-CoA in the cytosol. Acetyl-CoA:acetyl-CoA C-acetyltransferase (EC 2.3.1.16, 2.3.1.9), encoded by mmp1212.

tRNA Modification (Bacteria); rRNA Modification (Bacteria)
- ribose-5-phosphate + Uracil → H2O + Pseudouridine 5'-phosphate in the cytosol. Uracil hydro-lyase (adding D-ribose 5-phosphate) (EC 4.2.1.70), encoded by mmp0268.

Glycine Reductase, Sarcosine Reductase, and Betaine Reductase
- trdrd + H2O2 → trdox + 2 H2O in the cytosol. hydrogen peroxide reductase (thioredoxin) (EC 1.11.1.-), encoded by mmp1635 or mmp0958.

Branched Chain Amino Acid Biosynthesis; Acetoin, Butanediol Metabolism
- 2-Hydroxyethyl-ThPP + 2-Oxobutyrate ⇌ 2-Aceto-2-hydroxybutanoate + TPP in the cytosol. (S)-2-Aceto-2-hydroxybutanoate pyruvate-lyase (carboxylating) (EC 2.2.1.6), encoded by mmp0651 and mmp0650.

tRNA Modification (Bacteria)
- → RNA transcription in the cytosol. RNA transcription, encoded by mmp1526 and mmp0323.

Nitrogen Fixation
- 16 H2O + 16 ATP + 4 Reducedferredoxin + N2 → 6 H+ + 16 Phosphate + 16 ADP + 2 NH3 + 4 Oxidizedferredoxin + H2 in the cytosol. reduced ferredoxin:dinitrogen oxidoreductase (ATP-hydrolysing) (EC 1.18.6.1), encoded by mmp0853 and mmp0856 and mmp0857 and mmp0858 and mmp0859 and mmp0860.

Methionine Degradation
- H+ + Pyruvate + TPP → CO2 + 2-Hydroxyethyl-ThPP in the cytosol. pyruvate:thiamin diphosphate acetaldehydetransferase (EC 1.2.4.1, 2.2.1.6, 4.1.1.1), encoded by mmp0651 and mmp0650.

Pyruvate Alanine Serine Interconversions
- H2O + L-Alanine + NAD ⇌ H+ + NADH + NH3 + Pyruvate in the cytosol. L-Alanine:NAD+ oxidoreductase (deaminating) (EC 1.4.1.1), encoded by mmp1513.

Sphingolipid Biosynthesis; Biotin Biosynthesis
- H+ + L-Alanine + Pimeloyl-CoA → CO2 + CoA + 8-Amino-7-oxononanoate in the cytosol. 6-Carboxyhexanoyl-CoA:L-alanine C-carboxyhexanoyltransferase (EC 2.3.1.47), encoded by mmp1574.

Pentose Phosphate Pathway; De Novo Purine Biosynthesis
- ATP + ribose-5-phosphate ⇌ AMP + PRPP in the cytosol. ATP:D-ribose-5-phosphate pyrophosphotransferase (EC 2.7.6.1), encoded by mmp0410.

Pyruvate:Ferredoxin Oxidoreductase
- H+ + CO2 + Acetyl-CoA + Reducedferredoxin ⇌ CoA + Oxidizedferredoxin + Pyruvate in the cytosol. Pyruvate Oxidoreductase (EC 1.2.7.1), encoded by mmp1504 and mmp1502 and mmp1505 and mmp1507 and mmp1503 and mmp1506.

Sucrose Metabolism; Teichuronic Acid Biosynthesis
- H2O + 2 NAD + UDP-glucose ⇌ 3 H+ + 2 NADH + UDPglucuronate in the cytosol. UDPglucose:NAD+ oxidoreductase (EC 1.1.1.22), encoded by mmp0706.

tRNA Aminoacylation; Heme and Siroheme Biosynthesis
- H+ + ATP + L-Glutamate + tRNA-Glu → PPi + AMP + L-Glutamyl-tRNA-Glu in the cytosol. L-Glutamate:tRNA(Glu) ligase (AMP-forming) (EC 6.1.1.17, 6.1.1.24), encoded by mmp1011.

cAMP Signaling in Bacteria; Purine Conversions
- Adenine + PRPP → PPi + AMP in the cytosol. AMP:pyrophosphate phosphoribosyltransferase (EC 2.4.2.7, 2.4.2.8), encoded by mmp0660.

Folate Biosynthesis; Tryptophan Synthesis
- L-Glutamine + Chorismate ⇌ L-Glutamate + ADC in the cytosol. chorismate:L-glutamine aminotransferase (EC 2.6.1.85), encoded by mmp1005.

L-Fucose Utilization
- L-Fuculose1-phosphate ⇌ Glycerone-phosphate + L-Lactaldehyde in the cytosol. L-Fuculose-1-phosphate lactaldehyde-lyase (EC 4.1.2.17), encoded by mmp1187.

HMG CoA Synthesis
- H+ + CoA + ATP + Palmitate → PPi + AMP + Palmitoyl-CoA in the cytosol. Palmitate:CoA ligase (AMP-forming) (EC 6.2.1.3), encoded by mmp0566.

Histidine Biosynthesis; Purine Conversions
- L-Aspartate + GTP + IMP → 2 H+ + Phosphate + Adenylosuccinate + GDP in the cytosol. IMP:L-aspartate ligase (GDP-forming) (EC 6.3.4.4), encoded by mmp1432.

cAMP Signaling in Bacteria
- ATP → PPi + cAMP in the cytosol. ATP pyrophosphate-lyase (cyclizing) (EC 4.6.1.1), encoded by mmp1064 or mmp1120.

Methionine Biosynthesis/Degradation
- H2O + S-Adenosyl-homocysteine ⇌ Homocysteine + Adenosine in the cytosol. S-Adenosyl-L-homocysteine hydrolase (EC 3.3.1.1), encoded by mmp0920.

Lysine Biosynthesis DAP Pathway; Threonine and Homoserine Biosynthesis
- H+ + ATP + L-Aspartate ⇌ ADP + 4-Phospho-L-aspartate in the cytosol. ATP:L-aspartate 4-phosphotransferase (EC 2.7.2.4), encoded by mmp1017.

Branched Chain Amino Acid Synthesis; Acetoin, Butanediol Metabolism
- ALCTT + TPP ⇌ Pyruvate + 2-Hydroxyethyl-ThPP in the cytosol. 2-Acetolactate pyruvate-lyase (carboxylating) (EC 2.2.1.6), encoded by mmp0651 and mmp0650.

Peptidoglycan Biosynthesis; Amino Acid Biosynthesis
- ATP + NH3 + Undecaprenyl-diphospho-N-acetylmuramoyl-(N-acetylglucosamine)-L-alanyl-D-glutamyl-L-lysyl-D-alanyl-D-alanine → H+ + Phosphate + ADP + Undecaprenyl-diphospho-N-acetylmuramoyl-(N-acetylglucosamine)-L-alanyl-D-glutaminyl-L-lysyl-D-alanyl-D-alanine in the cytosol. Undecaprenyl-diphospho-N-acetylmuramoyl-(N-acetylglucosamine)- (EC 6.3.1.2), encoded by mmp1206.

Glycolysis and Gluconeogenesis; Theronine and Homoserine Biosynthesis
- 2-Phospho-D-glycerate ⇌ 3-Phosphoglycerate in the cytosol. 2-Phospho-D-glycerate 2,3-phosphomutase (EC 5.4.2.1, 5.4.2.4), encoded by mmp0598 or mmp1439 or mmp0112.

Glycogen Metabolism
- H+ + Phosphate + Glycogen ⇌ Glucose-1-phosphate + glycogen(n-1) in the cytosol. cpd00155 phosphorylase (EC 2.4.1.1), encoded by mmp1220.

Thioredoxin-disulfide Reductase; Pyrimidine Conversions
- H+ + trdox + NADPH ⇌ trdrd + NADP in the cytosol. TRDR (EC 1.6.4.5, 1.8.1.9), encoded by mmp0959.

Sucrose Metabolism
- UTP + Glucose-1-phosphate ⇌ PPi + UDP-glucose in the cytosol. UTP:alpha-D-glucose-1-phosphate uridylyltransferase (EC 2.7.7.9), encoded by mmp1091.

Peptide Methionine Sufoxide Reductase
- trdox + L-Methionine + H2O ⇌ trdrd + L-Methionine S-oxide in the cytosol. L-methionine:oxidized-thioredoxin S-oxidoreductase (EC 1.8.4.13, 1.8.4.14), encoded by mmp0848.

Lysine Biosynthesis; Threonine and Homoserine Biosynthesis
- NADPH + 4-Phospho-L-aspartate → NADP + Phosphate + L-Aspartate4-semialdehyde in the cytosol. L-Aspartate-4-semialdehyde:NADP+ oxidoreductase (phosphorylating) (EC 1.2.1.11), encoded by mmp1391.

Glycine and Serine Utilization
- NAD + Dihydrolipolprotein ⇌ H+ + NADH + Lipoylprotein in the cytosol. dihydrolipoylprotein:NAD+ oxidoreductase (EC 1.8.1.4), encoded by mmp1332.

Isoprenoid Biosynthesis
- Isopentenyldiphosphate + Farnesyldiphosphate → PPi + trans,trans,cis-Geranylgeranyl diphosphate in the cytosol. Farnesyl diphosphate:Isopentenyl diphosphate farnesyl transferase (EC 2.5.1.-), encoded by mmp1345.

Mannose Metabolism
- D-mannose-6-phosphate ⇌ D-Mannose1-phosphate in the cytosol. D-Mannose 6-phosphate 1,6-phosphomutase (EC 5.4.2.8), encoded by mmp1372 or mmp1077.

Succinate Dehydrogenase
- Fumarate + FADH2 → Succinate + FAD in the cytosol. Succinate:(acceptor) oxidoreductase (EC 1.3.99.1), encoded by mmp1277 and mmp1067.

Coenzyme B12 Synthesis
- H+ + Precorrin 8 ⇌ Hydrogenobyrinate in the cytosol. Precorrin 8X 11,12-methylmutase (EC 5.4.1.2), encoded by mmp0330.

Glycine and Serine Utilization; Serine Biosynthesis
- H2O + phosphoserine → H+ + Phosphate + L-Serine in the cytosol. L-O-Phosphoserine phosphohydrolase (EC 3.1.3.3), encoded by mmp0542 or mmp0541.

HPr Catabolite Repression System
- H2O + PPi → 2 H+ + 2 Phosphate in the cytosol. Pyrophosphate phosphohydrolase (EC 3.6.1.1), encoded by mmp0219.

Polyamine Metabnolism; Arginine and Ornithine Degradation
- H2O + Agmatine → Putrescine + Urea in the cytosol. Agmatine amidinohydrolase (EC 3.5.3.11), encoded by mmp1585.

Non-Growth Associated Maintenance
- H2O + ATP → H+ + Phosphate + ADP in the cytosol. ATP phosphohydrolase (protein-secreting) (EC 3.6.1.3, 3.6.1.5, 3.6.1.8, 3.6.1.15, 3.6.3.1, 3.6.3.2, 3.6.3.3, 3.6.3.4, 3.6.3.5, 3.6.3.6, 3.6.3.7, 3.6.3.8, 3.6.3.9, 3.6.3.10, 3.6.3.11, 3.6.3.12, 3.6.3.14, 3.6.3.15, 3.6.3.16, 3.6.3.17, 3.6.3.18, 3.6.3.19, 3.6.3.20, 3.6.3.21, 3.6.3.22, 3.6.3.23, 3.6.3.24, 3.6.3.25, 3.6.3.26, 3.6.3.27, 3.6.3.28, 3.6.3.29, 3.6.3.30, 3.6.3.31, 3.6.3.32, 3.6.3.33, 3.6.3.34, 3.6.3.35, 3.6.3.36, 3.6.3.37, 3.6.3.38, 3.6.3.39, 3.6.3.40, 3.6.3.41, 3.6.3.42, 3.6.3.43, 3.6.3.44, 3.6.3.46, 3.6.3.47, 3.6.3.48, 3.6.3.49, 3.6.3.50, 3.6.3.51, 3.6.3.52, 3.6.3.53, 3.6.4.1, 3.6.4.2, 3.6.4.3, 3.6.4.4, 3.6.4.5, 3.6.4.6, 3.6.4.7, 3.6.4.8, 3.6.4.9, 3.6.4.10, 3.6.4.11, 3.6.1.-), no gene assigned.

Hydroxyaromatic Decarboxylase Family
- H+ + 3-Octaprenyl-4-hydroxybenzoate → CO2 + 2-Octaprenylphenol in the cytosol. Octaprenyl-hydroxybenzoate decarboxylase (EC 4.1.1.-), encoded by mmp1288 and mmp1552.

Sulfate Assimilation
- 4 H+ + Sulfite + 3 NADPH → 3 H2O + 3 NADP + H2S in the cytosol. hydrogen-sulfide:NADP+ oxidoreductase (EC 1.8.1.2, 1.8.2.2), encoded by mmp0078.

dTDP-Rhamnose Synthesis
- TTP + Glucose-1-phosphate → PPi + dTDPglucose in the cytosol. dTTP:alpha-D-glucose-1-phosphate thymidylyltransferase (EC 2.7.7.24, 2.7.7.33), encoded by mmp1076.
- dTDPglucose → H2O + dTDP-4-oxo-6-deoxy-D-glucose in the cytosol. dTDPglucose 4,6-hydro-lyase (EC 4.2.1.46), encoded by mmp1090.

Glycine and Serine Utilization; Serine Biosynthesis; Pyridoxin Biosynthesis
- 3-Phosphonooxypyruvate + L-Glutamate → 2-Oxoglutarate + phosphoserine in the cytosol. 3-Phosphoserine:2-oxoglutarate aminotransferase (EC 2.6.1.52), encoded by mmp0391.

Glutathione: Biosynthesis and gamma-Glutamyl Cycle
- H2O + GSH → L-Glutamate + Cys-Gly in the cytosol. glutathione hydralase (periplasmic) (EC 2.3.2.2, 3.4.11.4), no gene assigned.

Chorismate Synthesis; Phenylalanine Synthesis
- Chorismate → Prephenate in the cytosol. Chorismate pyruvatemutase (EC 5.4.99.5), no gene assigned.

CO2 Uptake, Carboxysome
- CO2 + H2O → H+ + H2CO3 in the cytosol. Carbonic acid hydro-lyase (EC 4.2.1.1), encoded by mmp1299 or mmp0049.

LOS Core Oligosaccharide Biosynthesis
- H2O + D-Glycero-D-manno-heptose1-7-bisphosphate → H+ + Phosphate + D-Glycero-D-manno-heptose1-phosphate in the cytosol. D-glycero-D-manno-heptose 1,7-bisphosphate phosphatase (EC 3.1.-.-), encoded by mmp0359 and mmp1170 and mmp0590.

Threonine Degradation; Glycine Biosynthesis
- L-Threonine + NAD → H+ + NADH + L-2-Amino-acetoacetate in the cytosol. L-Threonine:NAD+ oxidoreductase (EC 1.1.1.103), no gene assigned.
- L-Threonine → Glycine + Acetaldehyde in the cytosol. L-Threonine acetaldehyde-lyase (EC 4.1.2.5), no gene assigned.

Inorganic Sulfur Assimilation
- H2O + Adenosine 3-5-bisphosphate → H+ + Phosphate + AMP in the cytosol. Adenosine 3',5'-bisphosphate 3'(2')-phosphohydrolase (EC 3.1.3.7), no gene assigned.

Glycine and Serine Utilization; Threonine Degradation; Glycine Biosynthesis
- CoA + L-2-Amino-acetoacetate → Acetyl-CoA + Glycine in the cytosol. Succinyl-CoA:glycine C-succinyl-transferase(decarboxylating) (EC 2.3.1.29, 2.3.1.37), encoded by mmp1574.

KDO2-Lipid A Biosynthesis
- UDP-N-acetylglucosamine + HMA → ACP + UDP-3-O-(beta-hydroxymyristoyl)-N-acetylglucosamine in the cytosol. (R)-3-Hydroxytetradecanoly-[acyl-carrier-protein]:UDP-N-acetyl- (EC 2.3.1.129), encoded by mmp0350.
- D-Ribulose5-phosphate → D-Arabinose5-phosphate in the cytosol. D-Arabinose-5-phosphate ketol-isomerase (EC 5.3.1.13), encoded by mmp1016.

Polyamine Metabolism; Arginine and Ornithine Degradation
- H+ + Ornithine → CO2 + Putrescine in the cytosol. L-Ornithine carboxy-lyase (EC 4.1.1.17), no gene assigned.

Glutathione: Redox Cycle
- H+ + NADPH + Oxidized glutathione → NADP + 2 GSH in the cytosol. glutathione:NADP+ oxidoreductase (EC 1.6.4.2, 1.8.1.7), encoded by mmp1332.

LOS core oligosaccharide biosynthesis
- UDP-glucose + inner core oligosaccharide lipid A → UDP + glucosyl-inner core oligosaccharide lipid A in the cytosol. glucosyltransferase I (LPS core synthesis) (EC 2.4.1.-), encoded by mmp1293.

Triacylglycerol Metabolism
- H+ + ocdca + 2-octadecanoyl-sn-glycerol 3-phosphate → H2O + 1,2-dioctadecanoyl-sn-glycerol 3-phosphate in the cytosol. Phospholipase A1 (phosphatidate, n-C18:0) (periplasm) (EC 3.1.1.32), encoded by mmp0276.

Coenzyme B12 Biosynthesis; Heme and Siroheme Biosynthesis
- Adenosylcobinamide-GDP + alpha-Ribazole → GMP + Calomide in the cytosol. Adenosylcobalamin 5'-phosphate synthase (EC 2.7.8.26), encoded by mmp0938.

Threonine Degradation; Arginine and Ornithine Degradation
- Ornithine → H+ + NH3 + L-Proline in the cytosol. L-Ornithine ammonia-lyase(cyclizing) (EC 4.3.1.12), no gene assigned.

Glutathione Biosynthesis
- ATP + L-Glutamate + L-Cysteine → H+ + Phosphate + ADP + gamma-Glutamylcysteine in the cytosol. L-Glutamate:L-cysteine gamma-ligase (ADP-forming) (EC 6.3.2.2), encoded by mmp0437.
- ATP + Glycine + gamma-Glutamylcysteine → H+ + Phosphate + ADP + GSH in the cytosol. gamma-L-Glutamyl-L-cysteine:glycine ligase (ADP-forming) (EC 6.3.2.3), encoded by mmp1600.

Pyruvate Metabolism I: Anaplerotic Reactions, PEP
- ATP + H2CO3 + Pyruvate → H+ + Phosphate + Oxaloacetate + ADP in the cytosol. Pyruvate:carbon-dioxide ligase (ADP-forming) (EC 6.4.1.1), encoded by mmp0340 and mmp0341.

Formate Hydrogenase
- CoA + Pyruvate → Acetyl-CoA + Formate in the cytosol. Acetyl-CoA:formate C-acetyltransferase (EC 2.3.1.54), encoded by mmp0580.

Glycolysis
- ADP + D-Glucose ⇌ D-glucose-6-phosphate + AMP in the cytosol. ADP:D-glucose 6-phosphotransferase (EC 2.7.1.147), encoded by mmp1296.
- ADP + D-fructose-6-phosphate ⇌ D-fructose-1,6-bisphosphate + AMP in the cytosol. ADP:D-fructose-6-phosphate 1-phosphotransferase (EC 2.7.1.146), encoded by mmp1296.

Arginine and Ornithine Degradation
- H+ + L-Arginine → CO2 + Agmatine in the cytosol. Arginine carboxy-lyase (EC 4.1.1.19), encoded by mmp1582.

Tryptophan Catabolism; Pyruvate Metabolism II: Acetyl-CoA, Acetogenesis from Pyruvate
- CoA + NAD + Acetaldehyde ⇌ H+ + Acetyl-CoA + NADH in the cytosol. acetaldehyde:NAD+ oxidoreductase (CoA-acetylating) (EC 1.2.1.10), encoded by mmp1423.

Sulfur Assimilation
- 3 H2O + NAD + H2S → 2 H+ + Sulfite + NADH + 2 H2 in the cytosol. Dsr-LP, encoded by mmp0083.

Glycolate, Glyoxylate Interconversions
- H2O + NAD + Glycolaldehyde ⇌ 2 H+ + NADH + Glycolate in the cytosol. glycolaldehyde:NAD+ oxidoreductase (EC 1.2.1.21), no gene assigned.
- NAD + Glycolate ⇌ H+ + NADH + Glyoxalate in the cytosol. Glycolate:NAD+ oxidoreductase (EC 1.1.1.26, 1.1.1.29), no gene assigned.

Serine-Glyoxylate Cycle
- L-Alanine + Glyoxalate ⇌ Glycine + Pyruvate in the cytosol. L-Alanine:glyoxylate aminotransferase (EC 2.6.1.44), no gene assigned.

Purine conversions
- PRPP + Guanine → PPi + GMP in the cytosol. GMP:pyrophosphate phosphoribosyltransferase (EC 2.4.2.7, 2.4.2.8, 2.4.2.22), encoded by mmp0145.
- PRPP + HYXN → PPi + IMP in the cytosol. IMP:pyrophosphate phosphoribosyltransferase (EC 2.4.2.8), encoded by mmp0145.